Pyruvate metabolism in Desulfotalea psychrophila (strain LSv54 / DSM 12343)
Subsystem of Path2Models BMID000000140717, a genome-scale metabolic model of Desulfotalea psychrophila (strain LSv54 / DSM 12343). It holds 36 reactions and 76 genes.
The model assigns no subsystems; reactions are grouped by the KEGG pathway of their KEGG reaction, so a group may be only a fragment of its pathway. Arrows are two-way because the pipeline did not curate directions.

1. acetyl-CoA:phosphate acetyltransferase, EC 2.3.1.8
   CoA + acetyl phosphate(2-) ⇌ acetyl-CoA(4-) + phosphate  (intracellular)
   Genes: DP0558 or DP3035 or MetaCyc_GJW5_3122_MONOMER or MetaCyc_GJW5_564_MONOMER

2. acetyl-CoA:enzyme N6-(dihydrolipoyl)lysine S-acetyltransferase, EC 2.3.1.12
   dihydrolipoylprotein + acetyl-CoA(4-) ⇌ CoA + [Dihydrolipoyllysine-residue acetyltransferase] S-acetyldihydrolipoyllysine  (intracellular)
   Genes: DP2094 or DPPB40 or DP0303 or DP2095 or DP2096 or DPPB38 or DPPB39 or DP1199 or DP1200 or DP1201

3. R03270, EC 1.2.4.1
   H(+) + [Dihydrolipoyllysine-residue acetyltransferase] S-acetyldihydrolipoyllysine + Thiamine diphosphate ⇌ 2-Hydroxyethyl-ThPP + Enzyme N6-(lipoyl)lysine  (intracellular)
   Genes: DP2095 or DP2096 or DPPB38 or DPPB39 or DP0303 or DP2094 or DPPB40 or DP1199 or DP1200 or DP1201

4. pyruvate:thiamin diphosphate acetaldehydetransferase (decarboxylating), EC 1.2.4.1, 2.2.1.6, 4.1.1.1
   H(+) + H(+) + pyruvate + Thiamine diphosphate ⇌ CO(2) + 2-Hydroxyethyl-ThPP  (intracellular)
   Genes: DP2095 or DP2096 or DPPB38 or DPPB39 or DP2769 or DP2770 or DP0303 or DP2094 or DPPB40 or DP1199 or DP1200 or DP1201 or MetaCyc_GJW5_3243_MONOMER or MetaCyc_GJW5_3244_MONOMER or MetaCyc_GJW5_2160_MONOMER or MetaCyc_GJW5_2161_MONOMER

5. GTP:oxaloacetate carboxy-lyase (adding GTP;phosphoenolpyruvate-forming), EC 4.1.1.32
   H(+) + oxaloacetate + GTP ⇌ CO(2) + GDP(2-) + phosphoenolpyruvate  (intracellular)
   Genes: DP1093 or MetaCyc_GJW5_1126_MONOMER

6. ITP:oxaloacetate carboxy-lyase (adding ITP; phosphoenolpyruvate-forming), EC 4.1.1.32, 4.1.1.49
   H(+) + CO(2) + phosphoenolpyruvate + IDP ⇌ ITP(3-) + oxaloacetate  (intracellular)
   Genes: DP1093

7. (S)-malate:NAD+ oxidoreductase, EC 1.1.1.299, 1.1.1.37, 1.1.1.38
   H(+) + NADH(2-) + oxaloacetate ⇌ NAD(+) + (S)-malate  (intracellular)
   Genes: DP0661 or MetaCyc_GJW5_671_MONOMER

8. (S)-malate hydro-lyase (fumarate-forming), EC 4.2.1.2
   H2O + fumarate(2-) ⇌ (S)-malate  (intracellular)
   Genes: DP2387 or DP2952 or MetaCyc_GJW5_2454_MONOMER

9. (S)-malate:NAD+ oxidoreductase (decarboxylating), EC 1.1.1.38, 1.1.1.39, 1.1.1.40, 4.1.1.3
   NAD(+) + (S)-malate ⇌ NADH(2-) + CO(2) + pyruvate  (intracellular)
   Genes: DP2203 or MetaCyc_GJW5_2269_MONOMER

10. pyruvate:ferredoxin 2-oxidoreductase (CoA-acetylating), EC 1.2.7.-, 1.2.7.1
   H(+) + CO(2) + reduced ferredoxin + acetyl-CoA(4-) ⇌ CoA + oxidized ferredoxin + pyruvate  (intracellular)
   Genes: DP1199 or DP1200 or DP1201 or DP0303 or DP0616 or DP1823 or DP2094 or DP2095 or DP2096 or DP3027 or DPPB38 or DPPB39 or DPPB40 or DP2886 or MetaCyc_GJW5_1238_MONOMER or MetaCyc_GJW5_1239_MONOMER or MetaCyc_GJW5_1240_MONOMER

11. ATP:pyruvate 2-O-phosphotransferase, EC 2.7.1.40
   pyruvate + ATP ⇌ H(+) + ADP + phosphoenolpyruvate  (intracellular)
   Genes: DP3116 or DP1948 or MetaCyc_GJW5_3203_MONOMER

12. ATP:pyruvate,phosphate phosphotransferase, EC 2.7.9.1
   pyruvate + ATP + phosphate ⇌ H(+) + diphosphate(3-) + AMP + phosphoenolpyruvate  (intracellular)
   Genes: DP1368 or MetaCyc_GJW5_850_MONOMER or MetaCyc_GJW5_2924_MONOMER or MetaCyc_GJW5_1416_MONOMER

13. NTP:pyruvate O2-phosphotransferase, EC 2.7.1.40
   pyruvate + ribonucleoside triphosphate ⇌ ribonucleoside diphosphate + phosphoenolpyruvate  (intracellular)
   Genes: DP3116

14. ATP:oxaloacetate carboxy-lyase (transphosphorylating;phosphoenolpyruvate-forming), EC 4.1.1.49
   CO(2) + ADP + phosphoenolpyruvate ⇌ ATP + oxaloacetate  (intracellular)
   Genes: DP1093

15. Pyruvate:carbon-dioxide ligase (ADP-forming), EC 6.4.1.1
   pyruvate + ATP + bicarbonate ⇌ H(+) + oxaloacetate + ADP + phosphate  (intracellular)
   Genes: DP0686 or DP0687 or MetaCyc_GJW5_696_MONOMER

16. oxaloacetate carboxy-lyase (pyruvate-forming), EC 1.1.1.38, 1.1.1.40, 4.1.1.-, 4.1.1.3
   H(+) + oxaloacetate ⇌ CO(2) + pyruvate  (intracellular)
   Genes: DP0687 or DP0686 or MetaCyc_GJW5_697_MONOMER

17. phosphate:oxaloacetate carboxy-lyase (adding phosphate;phosphoenolpyruvate-forming), EC 4.1.1.31
   H(+) + oxaloacetate + phosphate ⇌ CO(2) + H2O + phosphoenolpyruvate  (intracellular)
   Genes: DP1093

18. (S)-Malate:NADP+ oxidoreductase(oxaloacetate-decarboxylating), EC 1.1.1.38, 1.1.1.39, 1.1.1.40, 4.1.1.3
   CO(2) + pyruvate + NADPH ⇌ NADP(+) + (S)-malate  (intracellular)
   Genes: MetaCyc_GJW5_2269_MONOMER

19. (S)-malate:NADP+ oxidoreductase, EC 1.1.1.299, 1.1.1.82
   H(+) + oxaloacetate + NADPH ⇌ NADP(+) + (S)-malate  (intracellular)
   Genes: DP0661 or MetaCyc_GJW5_2269_MONOMER

20. acetyl-CoA:glyoxylate C-acetyltransferase (thioester-hydrolysing, carboxymethyl-forming), EC 2.3.3.9, 4.1.3.2
   H2O + acetyl-CoA(4-) + glyoxylate ⇌ H(+) + CoA + (S)-malate  (intracellular)

21. Acetaldehyde:NADP+ oxidoreductase, EC 1.2.1.3, 1.2.1.4, 1.2.1.5
   H2O + NADP(+) + acetaldehyde ⇌ 2 H(+) + acetate + NADPH  (intracellular)
   Genes: DP2332 or MetaCyc_GJW5_1882_MONOMER

22. Acetaldehyde:NAD+ oxidoreductase, EC 1.17.1.4, 1.2.1.18, 1.2.1.19, 1.2.1.21, 1.2.1.22, 1.2.1.24, 1.2.1.28, 1.2.1.3, 1.2.1.31, 1.2.1.32, 1.2.1.36, 1.2.1.39, 1.2.1.41, 1.2.1.46, 1.2.1.47, 1.2.1.48, 1.2.1.5, 1.2.1.69, 1.2.1.8, 1.5.1.12
   H2O + acetaldehyde + NAD(+) ⇌ 2 H(+) + NADH(2-) + acetate  (intracellular)
   Genes: DP2332 or MetaCyc_GJW5_1882_MONOMER

23. ATP:acetate phosphotransferase, EC 2.7.2.1, 2.7.2.15
   acetyl phosphate(2-) + ADP ⇌ acetate + ATP  (intracellular)
   Genes: DP0559 or MetaCyc_GJW5_565_MONOMER

24. ATP:acetate adenylyltransferase, EC 6.2.1.1
   H(+) + acetate + ATP ⇌ diphosphate(3-) + acetyl AMP  (intracellular)
   Genes: DP0825 or DP0826 or DP2097 or DPPB37

25. acetyl adenylate:CoA acetyltransferase, EC 6.2.1.1
   H(+) + AMP + acetyl-CoA(4-) ⇌ CoA + acetyl AMP  (intracellular)
   Genes: DP0825 or DP0826 or DP2097 or DPPB37

26. diphosphate:acetate phosphotransferase, EC 2.7.2.12
   acetyl phosphate(2-) + phosphate ⇌ diphosphate(3-) + acetate  (intracellular)
   Genes: DP0559

27. Acetate:CoA ligase (ADP-forming), EC 6.2.1.13
   CoA + acetate + ATP ⇌ acetyl-CoA(4-) + ADP + phosphate  (intracellular)
   Genes: DP0825 or DP0826 or DP2097 or DPPB37 or MetaCyc_GJW5_668_MONOMER

28. acetyl-CoA:3-methyl-2-oxobutanoate C-acetyltransferase (thioester-hydrolysing, carboxymethyl-forming), EC 2.3.3.13, 4.1.3.12
   H2O + acetyl-CoA(4-) + 3-methyl-2-oxobutanoate ⇌ H(+) + CoA + (2S)-2-isopropylmalate(2-)  (intracellular)
   Genes: DP0660 or DP2768 or MetaCyc_GJW5_2851_MONOMER

29. Acetyl-CoA:formate C-acetyltransferase, EC 1.97.1.4, 2.3.1.54
   CoA + pyruvate ⇌ acetyl-CoA(4-) + formate  (intracellular)
   Genes: DP0616 or DP1823 or DP3027 or DP0303 or DP1199 or DP1200 or DP1201 or DP2094 or DP2095 or DP2096 or DPPB38 or DPPB39 or DPPB40 or MetaCyc_GJW5_623_MONOMER or MetaCyc_GJW5_1883_MONOMER or MetaCyc_GJW5_3114_MONOMER

30. acetaldehyde:NAD+ oxidoreductase (CoA-acetylating), EC 1.2.1.10
   H(+) + NADH(2-) + acetyl-CoA(4-) ⇌ CoA + acetaldehyde + NAD(+)  (intracellular)
   Genes: DP3028 or DP3039 or MetaCyc_GJW5_1882_MONOMER

31. enzyme N6-(dihydrolipoyl)lysine:NAD+ oxidoreductase, EC 1.8.1.4
   H(+) + NADH(2-) + Enzyme N6-(lipoyl)lysine ⇌ dihydrolipoylprotein + NAD(+)  (intracellular)
   Genes: DP0303 or DP0892 or DP2102 or DP2103 or DP2319 or DP2320 or DP2321 or DP2322 or DP2094 or DP2095 or DP2096 or DPPB38 or DPPB39 or DPPB40 or DP1199 or DP1200 or DP1201

32. (R)-Lactate:NAD+ oxidoreductase, EC 1.1.1.28
   H(+) + NADH(2-) + pyruvate ⇌ (R)-lactate + NAD(+)  (intracellular)
   Genes: MetaCyc_GJW5_2140_MONOMER

33. (S)-Lactate:NAD+ oxidoreductase, EC 1.1.1.27
   H(+) + NADH(2-) + pyruvate ⇌ (S)-lactate + NAD(+)  (intracellular)

34. Acetyl-CoA:carbon-dioxide ligase (ADP-forming), EC 6.4.1.2
   H(+) + malonyl-CoA(5-) + ADP + phosphate ⇌ acetyl-CoA(4-) + ATP + bicarbonate  (intracellular)
   Genes: DP1813

35. ATP:pyruvate,water phosphotransferase, EC 2.7.9.2
   H2O + pyruvate + ATP ⇌ 2 H(+) + AMP + phosphoenolpyruvate + phosphate  (intracellular)
   Genes: DP3116 or MetaCyc_GJW5_850_MONOMER or MetaCyc_GJW5_2924_MONOMER

36. Succinate:ubiquinone oxidoreductase, EC 1.3.5.1
   succinate(2-) + Ubiquinone ⇌ Ubiquinol + fumarate(2-)  (intracellular)
   Genes: DP2135 or DP2136 or DP2137

Genes: DP2332, MetaCyc_GJW5_1882_MONOMER, DP2095, DP2096, DPPB38, DPPB39, DP2769, DP2770, DP0303, DP2094, DPPB40, DP1199, DP1200, DP1201, MetaCyc_GJW5_3243_MONOMER, MetaCyc_GJW5_3244_MONOMER, MetaCyc_GJW5_2160_MONOMER, MetaCyc_GJW5_2161_MONOMER, DP3116, DP1948, MetaCyc_GJW5_3203_MONOMER, DP0892, DP2102, DP2103, DP2319, DP2320, DP2321, DP2322, DP1093, MetaCyc_GJW5_1126_MONOMER, DP0616, DP1823, DP3027, DP2886, MetaCyc_GJW5_1238_MONOMER, MetaCyc_GJW5_1239_MONOMER, MetaCyc_GJW5_1240_MONOMER, DP2387, DP2952, MetaCyc_GJW5_2454_MONOMER, DP0661, MetaCyc_GJW5_671_MONOMER, DP0686, DP0687, MetaCyc_GJW5_696_MONOMER, DP0660, DP2768, MetaCyc_GJW5_2851_MONOMER, DP0558, DP3035, MetaCyc_GJW5_3122_MONOMER, MetaCyc_GJW5_564_MONOMER, DP0559, MetaCyc_GJW5_565_MONOMER, DP1368, MetaCyc_GJW5_850_MONOMER, MetaCyc_GJW5_2924_MONOMER, MetaCyc_GJW5_1416_MONOMER, MetaCyc_GJW5_697_MONOMER, DP2203, MetaCyc_GJW5_2269_MONOMER, MetaCyc_GJW5_623_MONOMER, MetaCyc_GJW5_1883_MONOMER, MetaCyc_GJW5_3114_MONOMER, DP0825, DP0826, DP2097, DPPB37, DP3028, DP3039, DP1813, MetaCyc_GJW5_668_MONOMER, DP2135, DP2136, DP2137, MetaCyc_GJW5_2140_MONOMER